AGORA2 Campylobacter jejuni subsp jejuni LMG 23218: Glutamate metabolism
Organism: Campylobacter jejuni subsp jejuni LMG 23218
10 reactions and 12 genes.

1. D-Glutamate hydro-lyase (cyclizing)
   D-Glutamate <-> 5-Oxo-D-proline + Water  (cytosol)
   Genes: CJE102_RS02715

2. glutamate racemase, EC 5.1.1.3
   D-Glutamate <-> L-glutamate  (cytosol)
   Genes: 889240.3.730.peg

3. L-Alanine Transaminase, EC 2.6.1.2
   2-Oxoglutarate + L-alanine <-> L-glutamate + Pyruvate  (cytosol)

4. ATP:L-glutamate 1-phosphotransferase
   ATP + L-glutamate + proton <-> ADP + L-Glutamyl 1-phosphate  (cytosol)
   Genes: WP_002871986.1 or CJE102_RS03555

5. Glutamine Synthetase, EC 6.3.1.2
   ATP + L-glutamate + Ammonium -> ADP + L-glutamine + proton + hydrogenphosphate  (cytosol)
   Genes: 889240.3.1435_18.peg

6. L-Glutamate:NADP+ oxidoreductase (transaminating), EC 1.4.1.13
   2 L-glutamate + Nicotinamide adenine dinucleotide phosphate <-> 2-Oxoglutarate + L-glutamine + proton + Nicotinamide adenine dinucleotide phosphate - reduced  (cytosol)
   Genes: CJE102_RS02075 and CJE102_RS02065

7. glutamate synthase (NADH2), EC 1.4.1.13
   2-Oxoglutarate + L-glutamine + proton + Nicotinamide adenine dinucleotide - reduced -> 2 L-glutamate + Nicotinamide adenine dinucleotide  (cytosol)
   Genes: 889240.3.1332_2.peg or 889240.3.1334_1.peg

8. Glutamate Decarboxylase, EC 4.1.1.15
   L-glutamate + proton -> 4-Aminobutanoate + Carbon dioxide  (cytosol)
   Genes: CJE102_RS00665 or WP_032595382.1

9. 1-pyrroline-5-carboxylate dehydrogenase, EC 1.5.1.12
   1-Pyrroline-5-carboxylate + 2 Water + Nicotinamide adenine dinucleotide -> L-glutamate + proton + Nicotinamide adenine dinucleotide - reduced  (cytosol)
   Genes: CJE102_RS05550

10. 1-pyrroline-5-carboxylate dehydrogenase, EC 1.5.1.12
   L-Glutamate 5-semialdehyde + Water + Nicotinamide adenine dinucleotide -> L-glutamate + 2 proton + Nicotinamide adenine dinucleotide - reduced  (cytosol)
   Genes: CJE102_RS05550